Generated by homology with MetaCyc database (JunGeng/Microbiota-D3): poly(ribitol phosphate) wall teichoic acid biosynthesis II (S. aureus)
Organism: an organism or community that the file does not name
8 reactions and 8 genes.

reaction | equation | compartment | EC | gene rule | PMID
2.7.7.39-RXN: glycerol-3-phosphate cytidylyltransferase | CTP + sn-glycerol 3-phosphate + H+ => CDP-glycerol + diphosphate | system | 2.7.7.39 | WP_011375268.1 | -
RXN-18006: teichoic acid glycerol-phosphate transferase | Gro-P-ManNAc-GlcNAc-PP-undecaprenol + CDP-glycerol => CMP + Gro-P-Gro-P-ManNAc-GlcNAc-PP-undecaprenol + H+ | system | 2.7.8.45 | WP_076632286.1 | -
RXN-18027: polyisoprenyl-teichoic acid--peptidoglycan teichoic acid transferase | ditrans,octacis-undecaprenyldiphospho-N-acetyl-(N-acetylglucosaminyl)muramoyl-L-alanyl-gamma-D-isoglutaminyl-L-lysyl-(glycyl)5-D-alanyl-D-alanine + 4-O-[4-O-(D-alanyl)-2-O-(N-acetyl-glucosaminyl)-ribityl phosphate]n-(ribityl)-[di-(2R)-glycerophospho]-N-acetyl-beta-D-mannosaminyl-(1->4)-N-acetyl-alpha-D-glucosaminyl-diphospho-ditrans,octacis-undecaprenol + H2O => di-trans,octa-cis-undecaprenyl phosphate + 2 H+ + Rbo-P-Teichoic-aureus-peptidoglycan + di-trans,octa-cis-undecaprenyl diphosphate | system | - | WP_016264457.1 | -
GLCNACPTRANS-RXN: undecaprenyl-phosphate N-acetylglucosaminyl 1-phosphate transferase;UDP-N-acetylglucosaminemdashundecaprenyl-phosphate N-acetylglucosaminephosphotransferase | di-trans,octa-cis-undecaprenyl phosphate + UDP-N-acetyl-alpha-D-glucosamine => N-acetyl-alpha-D-glucosaminyldiphospho-ditrans,octacis-undecaprenol + UMP | system | 2.7.8.33 | WP_056948881.1 | -
TEICHOICSYN2-RXN: N-acetylglucosaminyldiphosphoundecaprenol N-acetyl-beta-D-mannosaminyltransferase;UDP-N-acetylmannosamine transferase | N-acetyl-alpha-D-glucosaminyldiphospho-ditrans,octacis-undecaprenol + UDP-N-acetyl-alpha-D-mannosamine => ManNAc-GlcNAc-PP-undecaprenol + H+ + UDP | system | 2.4.1.187 | WP_076631838.1 | -
UDPGLCNACEPIM-RXN: UDP-N-acetylglucosamine 2-epimerase;UDP-N-acetyl glucosamine 2-epimerase | UDP-N-acetyl-alpha-D-glucosamine <=> UDP-N-acetyl-alpha-D-mannosamine | system | 5.1.3.14 | WP_089535181.1 | -
RXN-18013: D-alanine carrier protein:PG D-alanyltransferase | D-Ala-DltC + L-1-PHOSPHATIDYL-GLYCEROL => 1-Phosphatidyl-2-O-D-Ala-Glycerol + ACP | system | - | WP_076631959.1 | -
RXN-18014: D-alanine--[D-alanyl carrier protein] ligase;D-alanine--[D-alanine carrier protein] ligase | ATP + D-alanine + ACP => AMP + D-Ala-DltC + diphosphate | system | 6.2.1.54 | WP_041821006.1 | -